One subsystem of Path2Models BMID000000142628, a genome-scale metabolic model of Helicobacter pylori 83: 16 reactions and 10 genes.
The model assigns no subsystems; reactions are grouped by the KEGG pathway of their KEGG reaction, so a group may be only a fragment of its pathway. Arrows are two-way because the pipeline did not curate directions.

reaction | equation | compartment | EC | gene rule | PMID
L-Valine:2-oxoglutarate aminotransferase | 3-methyl-2-oxobutanoate + L-glutamate ⇌ L-valine zwitterion + 2-oxoglutarate | intracellular | 2.6.1.42, 2.6.1.6 | HMPREF0462_1449 | -
L-aspartate 1-carboxy-lyase (beta-alanine-forming) | H(+) + L-aspartate(1-) ⇌ CO(2) + beta-alanine zwitterion | intracellular | 4.1.1.11, 4.1.1.15 | HMPREF0462_1368 | -
(R)-Pantoate:beta-alanine ligase (AMP-forming) | H(+) + diphosphate(3-) + AMP + (R)-pantothenate ⇌ beta-alanine zwitterion + ATP + (R)-pantoate | intracellular | 6.3.2.1 | HMPREF0462_0006 | -
Pantothenate amidohydrolase | H2O + (R)-pantothenate ⇌ beta-alanine zwitterion + (R)-pantoate | intracellular | 3.5.1.22 | HMPREF0462_0006 | -
N-[(R)-4'-Phosphopantothenoyl]-L-cysteine carboxy-lyase | H(+) + N-[(R)-4-phosphonatopantothenoyl]-L-cysteinate ⇌ CO(2) + D-pantetheine 4'-phosphate | intracellular | 4.1.1.36 | HMPREF0462_0566 | -
ATP:pantothenate 4'-phosphotransferase | H(+) + D-pantetheine 4'-phosphate + ADP ⇌ pantetheine + ATP | intracellular | 2.7.1.33, 2.7.1.34 | HMPREF0462_0546 | -
ATP:pantetheine-4'-phosphate adenylyltransferase | H(+) + ATP + D-pantetheine 4'-phosphate ⇌ diphosphate(3-) + 3'-dephospho-CoA(2-) | intracellular | 2.7.7.3 | HMPREF0462_1458 | -
ATP:dephospho-CoA 3'-phosphotransferase | H(+) + CoA + ADP ⇌ ATP + 3'-dephospho-CoA(2-) | intracellular | 2.7.1.24 | HMPREF0462_0575 | -
Dephospho-CoA nucleotidohydrolase | H2O + 3'-dephospho-CoA(2-) ⇌ 2 H(+) + AMP + D-pantetheine 4'-phosphate | intracellular | 3.6.1.9 | HMPREF0462_1458 | -
(R)-4'-Phosphopantothenate:L-cysteine ligase | H(+) + diphosphate(3-) + AMP + N-[(R)-4-phosphonatopantothenoyl]-L-cysteinate ⇌ ATP + (R)-4'-phosphopantothenate + L-cysteine zwitterion | intracellular | 6.3.2.5 | HMPREF0462_0566 | -
(R)-4'-Phosphopantothenate:L-cysteine ligase | (R)-4'-phosphopantothenate + L-cysteine zwitterion + CTP(3-) ⇌ H(+) + diphosphate(3-) + CMP + N-[(R)-4-phosphonatopantothenoyl]-L-cysteinate | intracellular | 6.3.2.5 | HMPREF0462_0566 | -
ATP:pantothenate 4'-phosphotransferase | H(+) + N-[(R)-4-phosphonatopantothenoyl]-L-cysteinate + ADP ⇌ ATP + N-[(R)-pantothenoyl]-L-cysteinate | intracellular | 2.7.1.33 | HMPREF0462_0546 | -
ATP:pantothenate 4'-phosphotransferase | H(+) + (R)-4'-phosphopantothenate + ADP ⇌ ATP + (R)-pantothenate | intracellular | 2.7.1.33 | HMPREF0462_0546 | -
CoA:apo-[acyl-carrier-protein] pantetheinephosphotransferase | CoA + apo-[acyl-carrier protein] ⇌ adenosine 3',5'-bisphosphate + holo-[acyl-carrier protein] | intracellular | 2.7.8.-, 2.7.8.7 | HMPREF0462_0599 | -
5,10-Methylenetetrahydrofolate:3-methyl-2-oxobutanoate hydroxymethyltransferase | (6R)-5,10-methylenetetrahydrofolate + H2O + 3-methyl-2-oxobutanoate ⇌ (6S)-5,6,7,8-tetrahydrofolate + 2-dehydropantoate | intracellular | 2.1.2.11 | HMPREF0462_0448 | -
2,3-Dihydroxy-3-methylbutanoate:NADP+ oxidoreductase (isomerizing) | H(+) + 2-acetyllactate + NADPH ⇌ NADP(+) + 2,3-dihydroxy-3-methylbutanoate | intracellular | 1.1.1.86 | HMPREF0462_0388 | -

Subsystem: Pantothenate and CoA biosynthesis